A KEGG organism pathway
Organism: Acinetobacter sp. A1-4-2 (Prokaryotes > Bacteria > other Gammaproteobacteria > Acinetobacter)
Derived from the reference map by orthology, which does not show that the pathway is active here.
Only part of this genome's gene assignments is listed here.

[Reactions]
D-Glucose 1-phosphate <=> UDP-glucose. UTP + D-Glucose 1-phosphate <=> Diphosphate + UDP-glucose (R00289, EC 2.7.7.9). Catalysed by UTP--glucose-1-phosphate uridylyltransferase: galU (ABJ384_14195).

This pathway is Galactose metabolism - Acinetobacter sp. A1-4-2.
KEGG pathway acaz00052
Class: Metabolism > Carbohydrate metabolism
